Methane metabolism in Escherichia coli KTE21
Subsystem of AGORA2 Escherichia coli KTE21, a genome-scale metabolic model of Escherichia coli KTE21, version 2.01. It holds 5 reactions and 5 genes.

1. 6-phospho-3-hexuloisomerase (6P3HXI), EC 5.3.1.27
   D-arabino-6-Phospho-hex-3-ulose <=> D-Fructose 6-phosphate  (cytosol)
   Genes: WP_001149573.1 or WE9_RS13180
   MetaNetX MNXR85335

2. alpha,beta-Dihydroxyethyl-TPP:formaldehyde glycolaldehydetransferase (FALDGAT)
   alpha,beta-Dihydroxyethyl-ThDP + formaldehyde <=> glycerone + H+ + Thiamine diphosphate  (cytosol)
   Genes: WP_000006815.1

3. D-Xylulose-5-phosphate:formaldehyde glycolaldehydetransferase (X5PGAT)
   formaldehyde + D-xylulose 5-phosphate(2-) <=> glycerone + Glyceraldehyde 3-phosphate  (cytosol)
   Genes: WP_000006815.1

4. formaldehyde dehydrogenase (FALDH2), EC 1.1.1, 1.1.1.284
   hydroxymethylglutathione + NAD+ <=> S-formylglutathionate(1-) + H+ + NADH  (cytosol)
   Genes: WP_000842102.1 or WE9_RS09870
   MetaNetX MNXR2062

5. S-(hydroxymethyl)glutathione:NADP+ oxidoreductase (SHMGTyOX), EC 1.1.1.284
   S-(hydroxymethyl)glutathione(1-) + NADP+ <=> S-formylglutathionate(1-) + H+ + NADPH  (cytosol)
   Genes: WP_000842102.1 or WE9_RS09870
   MetaNetX MNXR8605